Tryptophan metabolism in Lactiplantibacillus plantarum
Subsystem of Lactobacillus plantarum strain L31-1 (Tjmoutinho/Lactobacillus), a genome-scale metabolic model of Lactiplantibacillus plantarum. It holds 3 reactions and 2 genes.
The model file names no subsystems; reactions are grouped by the subsystem or pathway that their identifiers have in BiGG, VMH, KEGG or MetaCyc, so a group may be only a fragment of its pathway.

1. rxn03366 (rxn03366_c), EC 1.2.1.-
   H2O + NADP + 5-(2'-Formylethyl)-4,6-dihydroxypicolinate ⇌ NADPH + 2 H+ + 5-(2'-Carboxyethyl)-4,6-dihydroxypicolinate  (cytosol)
   Genes: 1590_._150_._peg_._2592

2. rxn03365 (rxn03365_c), EC 1.2.1.-
   H2O + NAD + 5-(2'-Formylethyl)-4,6-dihydroxypicolinate ⇌ NADH + 2 H+ + 5-(2'-Carboxyethyl)-4,6-dihydroxypicolinate  (cytosol)
   Genes: 1590_._150_._peg_._2592

3. Indole-3-acetamide amidohydrolase (rxn02222_c), EC 3.5.1.4
   H2O + Indole-3-acetamide → NH3 + Indoleacetate  (cytosol)
   Genes: 1590_._150_._peg_._1670

Genes: 1590_._150_._peg_._2592, 1590_._150_._peg_._1670